A KEGG organism pathway
Organism: Lactococcus allomyrinae (Prokaryotes > Bacteria > Bacilli > Lactococcus)
Genes are placed on KEGG's reference pathway by orthology. The organism may not use every step.

Reaction sequence 1 (genes listed for only part of it):
Step 1: Nitrate => Nitrite. Nitrite + Acceptor + H2O <=> Nitrate + Reduced acceptor (R00798, EC 1.7.99.-). Catalysed by nitrate reductase / nitrite oxidoreductase, alpha subunit: D7I46_11025; nitrate reductase / nitrite oxidoreductase, beta subunit: narH (D7I46_11030); nitrate reductase gamma subunit: narI (D7I46_11040). Alternatively: Nitrate + Hydroquinone <=> Nitrite + Quinone + H2O (R09497, EC 1.7.5.1). Catalysed by nitrate reductase / nitrite oxidoreductase, alpha subunit: D7I46_11025; nitrate reductase / nitrite oxidoreductase, beta subunit: narH; nitrate reductase gamma subunit: narI.
Step 2: Nitrite => Ammonia. Reaction R00787 or R05712. No gene is listed for this step.

Further reactions:
* Nitric oxide => Nitrous oxide. 2 Nitric oxide + 2 Ferrocytochrome c + 2 H+ <=> Nitrous oxide + 2 Ferricytochrome c + H2O (R00294, EC 1.7.2.5). Catalysed by nitric oxide reductase subunit B: D7I46_12365.

Name of this pathway: Nitrogen cycle - Lactococcus allomyrinae
KEGG pathway lact01310
Class: Pathway map

This map is essentially the same as map00910 Nitrogen metabolism, but an emphasis here is how chemical compounds are transformed as a biogeochemical cycle and how different microorganisms are involved in specific transformation processes represented by KEGG module M numbers. They include: nitrogen fixation of converting atmospheric nitrogen to ammonia by diazotrophs, such as Rhizobium and Klebsiella, nitrification or oxidation of ammonia to nitrite and nitrate by denitrifying bacteria, such as Nitrosospira, denitrification or reduction of nitrate ultimately to molecular nitrogen by denitrifying bacteria, such as Pseudomonas, dissimilatory nitrate reduction from nitrate to ammonia by many bacteria including Enterobacteria, and annamox or anaerobic ammonium oxidation for conversion of nitrite and ammonium ion directly to molecular nitrogen by certain Planctomycetota. In the nitrogen cycle, eukaryotes are involved only in the energy-consuming assimilatory nitrate reduction. More details of organism groups responsible for each transformation step can be viewed from Taxonomy mapping.
